Pathway: Glycerolipid metabolism - Burkholderia mallei ATCC 23344
KEGG pathway bma00561
Organism: Burkholderia mallei ATCC 23344 (Prokaryotes > Bacteria > Betaproteobacteria > Burkholderia)
Genes are placed on KEGG's reference pathway by orthology. The organism may not use every step.
Class: Metabolism > Lipid metabolism

## Acylglycerol degradation (module M00098, complete in this genome)
Step 1: Triacylglycerol => 1,2-Diacyl-sn-glycerol. Triacylglycerol + H2O <=> 1,2-Diacyl-sn-glycerol + Fatty acid (R02250, EC 3.1.1.3). Catalysed by triacylglycerol lipase: BMAA2080.
Step 2: 1,2-Diacyl-sn-glycerol => 1-Acylglycerol. 1,2-Diacyl-sn-glycerol + H2O <=> 1-Acylglycerol + Fatty acid (R02687, EC 3.1.1.3). Catalysed by triacylglycerol lipase: BMAA2080.
Step 3: 1-Acylglycerol => Glycerol. 1-Acylglycerol + H2O <=> Glycerol + Fatty acid (R01351, EC 3.1.1.23). Catalysed by acylglycerol lipase: BMA0415.

## Further reactions
- 1-Acyl-sn-glycerol 3-phosphate => Phosphatidate. Phosphatidate + CoA <=> 1-Acyl-sn-glycerol 3-phosphate + Acyl-CoA (R02241, EC 2.3.1.51). Catalysed by 1-acyl-sn-glycerol-3-phosphate acyltransferase: BMA0216, BMA1992.
- Glycerol => sn-Glycerol 3-phosphate. ATP + Glycerol <=> ADP + sn-Glycerol 3-phosphate (R00847, EC 2.7.1.30). Catalysed by glycerol kinase: glpK (BMA0240).
- Acyl phosphate + sn-Glycerol 3-phosphate => 1-Acyl-sn-glycerol 3-phosphate. Acyl phosphate + sn-Glycerol 3-phosphate <=> 1-Acyl-sn-glycerol 3-phosphate + Orthophosphate (R12241, EC 2.3.1.275). Catalysed by acyl phosphate:glycerol-3-phosphate acyltransferase: BMA0372.
- 1,2-Diacyl-sn-glycerol => Phosphatidate. ATP + 1,2-Diacyl-sn-glycerol <=> ADP + Phosphatidate (R02240, EC 2.7.1.107). Catalysed by diacylglycerol kinase (ATP): dgkA (BMA1856).
- 1,2-Diacyl-sn-glycerol => 1,2-Diacyl-3-alpha-D-glucosyl-sn-glycerol. UDP-glucose + 1,2-Diacyl-sn-glycerol <=> UDP + 1,2-Diacyl-3-alpha-D-glucosyl-sn-glycerol (R10850, EC 2.4.1.337). Catalysed by 1,2-diacylglycerol 3-alpha-glucosyltransferase/glucuronosyltransferase: BMA1855.
- Glycerone => Glycerone phosphate. Phosphoenolpyruvate + Glycerone <=> Pyruvate + Glycerone phosphate (R01012, EC 2.7.1.121). Catalysed by phosphoenolpyruvate---glycerone phosphotransferase subunit DhaK: BMAA1809; phosphoenolpyruvate---glycerone phosphotransferase subunit DhaL: BMAA1808.
- D-Glyceraldehyde <=> D-Glycerate. D-Glyceraldehyde + NAD+ + H2O <=> D-Glycerate + NADH + H+ (R01752, EC 1.2.1.3). Catalysed by aldehyde dehydrogenase (NAD+): BMA0735, aldA (BMA1306).
- D-Glycerate => 2-Phospho-D-glycerate. D-Glycerate + ATP <=> 2-Phospho-D-glycerate + ADP (R08572, EC 2.7.1.165). Catalysed by glycerate 2-kinase: glxK (BMA1468).
- Glycerol <=> D-Glyceraldehyde. Glycerol + NADP+ <=> D-Glyceraldehyde + NADPH + H+ (R01041, EC 1.1.1.2). Catalysed by alcohol dehydrogenase (NADP+): BMA3240.
- Acyl-[acyl-carrier protein] => Acyl phosphate. Acyl-[acyl-carrier protein] + Orthophosphate <=> Acyl phosphate + Acyl-carrier protein (R12240, EC 2.3.1.274). Catalysed by phosphate acyltransferase: plsX (BMA0529).

## Modules complete in this genome
- Acylglycerol degradation (M00098)
